One subsystem of Kiwi (AsaLap/PlantGEMs), a genome-scale metabolic model of an organism or community that the file does not name: 26 reactions and 43 genes.

1. 3-oxoacyl-[acyl-carrier-protein] synthase III, chloroplast / beta-ketoacyl-ACP synthase III / 3-ketoacyl-acyl carrier protein synthase III (KAS III), EC 2.3.1.179, 2.3.1.180, 2.3.1.85, 2.3.1.86
   Dodecanoyl-[acyl-carrier protein] + Malonyl-[acyl-carrier protein] -> 3-Oxotetradecanoyl-[acp] + CO2_c + Acyl-carrier protein  (cytosol)
   Genes: PSR91570 or PSS04068 or PSS11513 or PSS16111

2. 3-oxoacyl-[acyl-carrier-protein] synthase III, chloroplast / beta-ketoacyl-ACP synthase III / 3-ketoacyl-acyl carrier protein synthase III (KAS III), EC 2.3.1.179, 2.3.1.180, 2.3.1.38, 2.3.1.85, 2.3.1.86
   Acyl-carrier protein + Acetyl-CoA <-> Acetyl-[acyl-carrier protein] + CoA_c  (cytosol)
   Genes: PSR91570 or PSS04068 or PSS11513 or PSS16111

3. 3-oxoacyl-[acyl-carrier-protein] synthase III, chloroplast / beta-ketoacyl-ACP synthase III / 3-ketoacyl-acyl carrier protein synthase III (KAS III), EC 2.3.1.179, 2.3.1.180, 2.3.1.85, 2.3.1.86
   Malonyl-[acyl-carrier protein] + Acetyl-[acyl-carrier protein] -> Acetoacetyl-[acp] + CO2_c + Acyl-carrier protein  (cytosol)
   Genes: PSR91570 or PSS04068 or PSS11513 or PSS16111

4. 3-oxoacyl-[acyl-carrier-protein] synthase III, chloroplast / beta-ketoacyl-ACP synthase III / 3-ketoacyl-acyl carrier protein synthase III (KAS III), EC 2.3.1.179, 2.3.1.180, 2.3.1.85, 2.3.1.86
   Dodecanoyl-[acyl-carrier protein] + Malonyl-[acyl-carrier protein] -> 3-Oxotetradecanoyl-[acp] + CO2_p + Acyl-carrier protein  (compartment p)
   Genes: PSR91570 or PSS04068 or PSS11513 or PSS16111

5. 3-oxoacyl-[acyl-carrier-protein] synthase III, chloroplast / beta-ketoacyl-ACP synthase III / 3-ketoacyl-acyl carrier protein synthase III (KAS III), EC 2.3.1.179, 2.3.1.180, 2.3.1.38, 2.3.1.85, 2.3.1.86
   Acyl-carrier protein + Acetyl-CoA <-> Acetyl-[acyl-carrier protein] + CoA  (compartment p)
   Genes: PSR91570 or PSS04068 or PSS11513 or PSS16111

6. 3-oxoacyl-[acyl-carrier-protein] synthase III, chloroplast / beta-ketoacyl-ACP synthase III / 3-ketoacyl-acyl carrier protein synthase III (KAS III), EC 2.3.1.179, 2.3.1.180, 2.3.1.85, 2.3.1.86
   Malonyl-[acyl-carrier protein] + Acetyl-[acyl-carrier protein] -> Acetoacetyl-[acp] + CO2_p + Acyl-carrier protein  (compartment p)
   Genes: PSR91570 or PSS04068 or PSS11513 or PSS16111

7. 3-oxoacyl-[acyl-carrier-protein] synthase III, chloroplast / beta-ketoacyl-ACP synthase III / 3-ketoacyl-acyl carrier protein synthase III (KAS III), EC 2.3.1.179, 2.3.1.180, 2.3.1.85, 2.3.1.86
   Butyryl-[acp] + Malonyl-[acyl-carrier protein] -> 3-Oxohexanoyl-[acp] + CO2_c + Acyl-carrier protein  (cytosol)
   Genes: PSR91570 or PSS04068 or PSS11513 or PSS16111

8. 3-oxoacyl-[acyl-carrier-protein] synthase III, chloroplast / beta-ketoacyl-ACP synthase III / 3-ketoacyl-acyl carrier protein synthase III (KAS III), EC 2.3.1.179, 2.3.1.180, 2.3.1.85, 2.3.1.86
   Butyryl-[acp] + Malonyl-[acyl-carrier protein] -> 3-Oxohexanoyl-[acp] + CO2_p + Acyl-carrier protein  (compartment p)
   Genes: PSR91570 or PSS04068 or PSS11513 or PSS16111

9. 3-oxoacyl-[acyl-carrier-protein] synthase III, chloroplast / beta-ketoacyl-ACP synthase III / 3-ketoacyl-acyl carrier protein synthase III (KAS III), EC 2.3.1.179, 2.3.1.180, 2.3.1.85, 2.3.1.86
   Hexanoyl-[acp] + Malonyl-[acyl-carrier protein] -> 3-Oxooctanoyl-[acp] + CO2_c + Acyl-carrier protein  (cytosol)
   Genes: PSR91570 or PSS04068 or PSS11513 or PSS16111

10. 3-oxoacyl-[acyl-carrier-protein] synthase III, chloroplast / beta-ketoacyl-ACP synthase III / 3-ketoacyl-acyl carrier protein synthase III (KAS III), EC 2.3.1.179, 2.3.1.180, 2.3.1.85, 2.3.1.86
   Hexanoyl-[acp] + Malonyl-[acyl-carrier protein] -> 3-Oxooctanoyl-[acp] + CO2_p + Acyl-carrier protein  (compartment p)
   Genes: PSR91570 or PSS04068 or PSS11513 or PSS16111

11. 3-oxoacyl-[acyl-carrier-protein] synthase III, chloroplast / beta-ketoacyl-ACP synthase III / 3-ketoacyl-acyl carrier protein synthase III (KAS III), EC 2.3.1.179, 2.3.1.180, 2.3.1.85, 2.3.1.86
   Octanoyl-[acp] + Malonyl-[acyl-carrier protein] -> 3-Oxodecanoyl-[acp] + CO2_c + Acyl-carrier protein  (cytosol)
   Genes: PSR91570 or PSS04068 or PSS11513 or PSS16111

12. 3-oxoacyl-[acyl-carrier-protein] synthase III, chloroplast / beta-ketoacyl-ACP synthase III / 3-ketoacyl-acyl carrier protein synthase III (KAS III), EC 2.3.1.179, 2.3.1.180, 2.3.1.85, 2.3.1.86
   Octanoyl-[acp] + Malonyl-[acyl-carrier protein] -> 3-Oxodecanoyl-[acp] + CO2_p + Acyl-carrier protein  (compartment p)
   Genes: PSR91570 or PSS04068 or PSS11513 or PSS16111

13. 3-oxoacyl-[acyl-carrier-protein] synthase III, chloroplast / beta-ketoacyl-ACP synthase III / 3-ketoacyl-acyl carrier protein synthase III (KAS III), EC 2.3.1.179, 2.3.1.180, 2.3.1.85, 2.3.1.86
   Decanoyl-[acp] + Malonyl-[acyl-carrier protein] -> 3-Oxododecanoyl-[acp] + CO2_c + Acyl-carrier protein  (cytosol)
   Genes: PSR91570 or PSS04068 or PSS11513 or PSS16111

14. 3-oxoacyl-[acyl-carrier-protein] synthase III, chloroplast / beta-ketoacyl-ACP synthase III / 3-ketoacyl-acyl carrier protein synthase III (KAS III), EC 2.3.1.179, 2.3.1.180, 2.3.1.85, 2.3.1.86
   Decanoyl-[acp] + Malonyl-[acyl-carrier protein] -> 3-Oxododecanoyl-[acp] + CO2_p + Acyl-carrier protein  (compartment p)
   Genes: PSR91570 or PSS04068 or PSS11513 or PSS16111

15. 3-oxoacyl-[acyl-carrier-protein] synthase III, chloroplast / beta-ketoacyl-ACP synthase III / 3-ketoacyl-acyl carrier protein synthase III (KAS III), EC 2.3.1.179, 2.3.1.180, 2.3.1.85, 2.3.1.86
   Tetradecanoyl-[acp] + Malonyl-[acyl-carrier protein] -> 3-Oxohexadecanoyl-[acp] + CO2_c + Acyl-carrier protein  (cytosol)
   Genes: PSR91570 or PSS04068 or PSS11513 or PSS16111

16. 3-oxoacyl-[acyl-carrier-protein] synthase III, chloroplast / beta-ketoacyl-ACP synthase III / 3-ketoacyl-acyl carrier protein synthase III (KAS III), EC 2.3.1.179, 2.3.1.180, 2.3.1.85, 2.3.1.86
   Tetradecanoyl-[acp] + Malonyl-[acyl-carrier protein] -> 3-Oxohexadecanoyl-[acp] + CO2_p + Acyl-carrier protein  (compartment p)
   Genes: PSR91570 or PSS04068 or PSS11513 or PSS16111

17. acyl-(acyl-carrier-protein) desaturase, putative / stearoyl-ACP desaturase, putative, EC 1.14.19.2
   Hexadecanoyl-[acp] + Reduced acceptor + Oxygen_c -> Hexadecenoyl-[acyl-carrier protein] + Acceptor + 2 H2O_c  (cytosol)
   Genes: PSS32813 or PSR98141 or PSS34835 or PSS35740 or PSS35739 or PSS35738 or PSS34835 or PSS35740 or PSR98141 or PSS32813 or PSS35739 or PSS35738 or PSS34835 or PSS35740 or PSR98141 or PSS32813 or PSS35739 or PSS35738 or PSS35740 or PSR98141 or PSS34835 or PSS32813 or PSS35739 or PSS35738 or PSS34835 or PSS32813 or PSS35740 or PSR98141 or PSS35739 or PSS35738 or PSS35740 or PSR98141 or PSS34835 or PSS32813 or PSS35739 or PSS35738

18. FATB (FATTY ACYL-ACP THIOESTERASES B); acyl carrier/ acyl-ACP thioesterase, EC 3.1.2.14, 3.1.2.-
   Octanoyl-[acp] + H2O_c -> Octanoic acid + Acyl-carrier protein  (cytosol)
   Genes: PSS20889 or PSS20891 or PSS01852 or PSS15617 or PSR89446 or PSS07654 or PSR91113

19. FATB (FATTY ACYL-ACP THIOESTERASES B); acyl carrier/ acyl-ACP thioesterase, EC 3.1.2.14, 3.1.2.-
   Decanoyl-[acp] + H2O_c -> Decanoic acid + Acyl-carrier protein  (cytosol)
   Genes: PSS20889 or PSS20891 or PSS01852 or PSS15617 or PSR89446 or PSS07654 or PSR91113

20. FATB (FATTY ACYL-ACP THIOESTERASES B); acyl carrier/ acyl-ACP thioesterase, EC 3.1.2.14, 3.1.2.-
   Tetradecanoyl-[acp] + H2O_c -> Tetradecanoic acid + Acyl-carrier protein  (cytosol)
   Genes: PSS20889 or PSS20891 or PSS01852 or PSS15617 or PSR89446 or PSS07654 or PSR91113

21. FATB (FATTY ACYL-ACP THIOESTERASES B); acyl carrier/ acyl-ACP thioesterase, EC 3.1.2.14, 3.1.2.-
   Hexadecenoyl-[acyl-carrier protein] + H2O_c -> (9Z)-Hexadecenoic acid + Acyl-carrier protein  (cytosol)
   Genes: PSS20889 or PSS20891 or PSS01852 or PSS15617 or PSR89446 or PSS07654 or PSR91113 or PSS19368 or PSS14097

22. FATB (FATTY ACYL-ACP THIOESTERASES B); acyl carrier/ acyl-ACP thioesterase, EC 3.1.2.14, 3.1.2.-
   Octadecanoyl-[acyl-carrier protein] + H2O_c -> Octadecanoic acid + Acyl-carrier protein  (cytosol)
   Genes: PSS20889 or PSS20891 or PSS01852 or PSS15617 or PSR89446 or PSS07654 or PSR91113 or PSS19368 or PSS14097

23. FAB1 (FATTY ACID BIOSYNTHESIS 1); fatty-acid synthase, EC 2.3.1.179
   Hexadecanoyl-[acp] + Malonyl-[acyl-carrier protein] -> 3-Oxostearoyl-[acp] + Acyl-carrier protein + CO2_c  (cytosol)
   Genes: PSS02051 or PSS36397 or PSS18127 or PSR98681 or PSS02940 or PSS11290 or PSS04463 or PSS20760 or PSS16111

24. 3-oxoacyl-(acyl-carrier protein) reductase, chloroplast / 3-ketoacyl-acyl carrier protein reductase, EC 1.1.1.100
   3-Oxostearoyl-[acp] + NADPH + H+_c -> 3-Hydroxyoctadecanoyl-[acp] + NADP+  (cytosol)
   Genes: PSS26936 or PSS07695 or PSR84786 or PSS13657 or PSS01731 or PSS01732 or PSR84580 or PSR84580 or PSR84580

25. beta-hydroxyacyl-ACP dehydratase, putative, EC 4.2.1.-
   3-Hydroxyoctadecanoyl-[acp] -> (2E)-Octadecenoyl-[acp] + H2O_c  (cytosol)
   Genes: PSS26215 or PSS26215 or PSS36666 or PSS21477

26. MOD1 (MOSAIC DEATH 1); enoyl-[acyl-carrier-protein] reductase (NADH)/ oxidoreductase, EC 1.3.1.-
   (2E)-Octadecenoyl-[acp] + NADH + H+_c <-> Octadecanoyl-[acyl-carrier protein] + NAD+  (cytosol)
   Genes: PSR90228 or PSR86864 or PSS36309 or PSS21133 or PSS33365 or PSR93101

Genes: PSR91570, PSS04068, PSS11513, PSS16111, PSS20889, PSS20891, PSS01852, PSS15617, PSR89446, PSS07654, PSR91113, PSS32813, PSR98141, PSS34835, PSS35740, PSS35739, PSS35738, PSS19368, PSS14097, PSS02051, PSS36397, PSS18127, PSR98681, PSS02940, PSS11290, PSS04463, PSS20760, PSS26936, PSS07695, PSR84786, PSS13657, PSS01731, PSS01732, PSR84580, PSS26215, PSS36666, PSS21477, PSR90228, PSR86864, PSS36309, PSS21133, PSS33365, PSR93101

Subsystem: Fatty acid biosynthesis